One subsystem of AGORA2 Bifidobacterium animalis lactis V9, a genome-scale metabolic model of Bifidobacterium animalis lactis V9, version 2.01: 11 reactions and 11 genes.

reaction | equation | compartment | EC | gene rule | PMID
3-deoxy-D-arabino-heptulosonate 7-phosphate synthetase | D-Erythrose 4-phosphate + Water + Phosphoenolpyruvate → 2-Dehydro-3-deoxy-D-arabino-heptonate 7-phosphate + hydrogenphosphate | cytosol | 4.1.2.15 | 573236.5.peg.356 or 573236.5.peg.354 | -
3-dehydroquinate synthase | 2-Dehydro-3-deoxy-D-arabino-heptonate 7-phosphate → 3-Dehydroquinate + hydrogenphosphate | cytosol | 4.2.3.4 | 573236.5.peg.942 | -
3-dehydroquinate dehydratase, irreversible | 3-Dehydroquinate → 3-Dehydroshikimate + Water | cytosol | 4.2.1.10 | 573236.5.peg.941 | -
shikimate dehydrogenase | 3-Dehydroshikimate + proton + Nicotinamide adenine dinucleotide phosphate - reduced ⇌ Nicotinamide adenine dinucleotide phosphate + Shikimate | cytosol | 1.1.1.25 | 573236.5.peg.859 | -
shikimate kinase | ATP + Shikimate → ADP + proton + Shikimate 5-phosphate | cytosol | 2.7.1.71 | 573236.5.peg.942 | -
3-phosphoshikimate 1-carboxyvinyltransferase | Phosphoenolpyruvate + Shikimate 5-phosphate ⇌ 5-O-(1-Carboxyvinyl)-3-phosphoshikimate + hydrogenphosphate | cytosol | 2.5.1.19 | 573236.5.peg.983 | -
chorismate synthase | 5-O-(1-Carboxyvinyl)-3-phosphoshikimate → chorismate + hydrogenphosphate | cytosol | 4.2.3.5 | 573236.5.peg.943 | -
chorismate mutase | chorismate → Prephenate | cytosol | 5.4.99.5 | 573236.5.peg.1472 | -
L-arogenate:2-oxoglutarate aminotransferase | L-Arogenate + Oxaloacetate ⇌ L-aspartate + Prephenate | cytosol | 2.6.1.57 | 573236.5.peg.266 | -
prephenate dehydratase | proton + Prephenate → Carbon dioxide + Water + keto-phenylpyruvate | cytosol | 4.2.1.51 | 573236.5.peg.1163 | -
Phenylalanine Transaminase | 2-Oxoglutarate + L-phenylalanine ⇌ L-glutamate + keto-phenylpyruvate | cytosol | 2.6.1.1, 2.6.1.42, 2.6.1.5, 2.6.1.57, 2.6.1.58, 2.6.1.9 | 573236.3.peg.1223 | -

Genes: 573236.5.peg.1472, 573236.5.peg.943, 573236.5.peg.356, 573236.5.peg.354, 573236.5.peg.942, 573236.5.peg.941, 573236.5.peg.266, 573236.3.peg.1223, 573236.5.peg.1163, 573236.5.peg.983, 573236.5.peg.859

Subsystem: Phenylalanine metabolism